Nitrogen Metabolism in Zymomonas mobilis subsp. mobilis ZM4 = ATCC 31821
Subsystem of Zm_model_april_29_anaerobic_GF_2026 (nnguyen3/Zmobilis-OptKnock), a genome-scale metabolic model of Zymomonas mobilis subsp. mobilis ZM4 = ATCC 31821. It holds 10 reactions and 8 genes.

1. Allantoinase (ALLTN), EC 3.5.2.5
   H2O + Allantoin -> H+ + Allantoate  (cytosol)
   Genes: ZMO1_ZMO0792 or ZMO1_ZMO1689

2. Allantoate amidinohydrolase (ALLTAMH2)
   2 H+ + H2O + Allantoate -> Ammonium + S-ureidoglycine + CO2  (cytosol)
   Genes: ZMO1_ZMOp33x

3. Ureidoglycolate hydrolase (UGLYCH), EC 3.5.1.116, 3.5.3.19
   2 H+ + H2O + (-)-Ureidoglycolate -> Glyoxylate + 2 Ammonium + CO2  (cytosol)
   Genes: ZMO1_ZMOp33x012

4. Carbamate kinase (CBMKr), EC 2.7.2.2
   Ammonium + ATP + CO2 <-> 2 H+ + ADP + Carbamoyl phosphate  (cytosol)

5. Nitrate reductase (Menaquinol-8) (periplasm) (NO3R2bpp), EC 1.7.99.4
   Menaquinol 8 [cytosol] + Nitrate [periplasm] -> H2O [periplasm] + Nitrite [periplasm] + Menaquinone 8 [cytosol]

6. Nitrite Reductase (Menaquinole-8, periplasm) (NTRIR4pp)
   2 H+ [periplasm] + Nitrite [periplasm] + 3 Menaquinol 8 [cytosol] -> 2 H2O [periplasm] + Ammonium [periplasm] + 3 Menaquinone 8 [cytosol]
   Genes: ZMO1_ZMO1813 and ZMO1_ZMO2028

7. NADH:flavorubredoxin oxidoreductase (NHFRBO), EC 1.7.1.14
   H+ + 2 Nitric oxide + NADH -> NAD+ + Nitrous oxide + H2O  (cytosol)
   Genes: ZMO1_ZMO1113

8. 4-(2-Aminoethyl)-1,2-benzenediol:oxygen oxidoreductase(deaminating)(flavin-containing) (42A12BOOXpp), EC 1.4.3.21, 1.4.3.4, 1.4.9.2
   H2O + O2 + Dopamine -> Ammonium + 3,4-Dihydroxyphenylacetaldehyde + Hydrogen peroxide  (periplasm)
   Genes: ZMO1_ZMO1285

9. Tyramine:oxygen oxidoreductase(deaminating)(flavin-containing) (periplasm) (TYROXDApp), EC 1.4.3.21, 1.4.3.22, 1.4.3.4
   H2O + O2 + Tyramine -> Ammonium + Hydrogen peroxide + 4-Hydroxyphenylacetaldehyde  (periplasm)
   Genes: ZMO1_ZMO1285

10. Phenethylamine oxidase (PEAMNOpp), EC 1.4.3.21, 1.4.3.22, 1.4.3.4
   Phenethylamine + H2O + O2 -> Ammonium + Phenylacetaldehyde + Hydrogen peroxide  (periplasm)
   Genes: ZMO1_ZMO1285

Genes: ZMO1_ZMO0792, ZMO1_ZMO1689, ZMO1_ZMOp33x012, ZMO1_ZMO1113, ZMO1_ZMO1285, ZMO1_ZMO1813, ZMO1_ZMO2028, ZMO1_ZMOp33x